One subsystem of model_ppu5 (SystemsBioinformatics/pub-data), a genome-scale metabolic model of Pseudomonas putida KT2440: 22 reactions and 41 genes.

- O-Phospho-L-homoserine + H2O <-> L-Threonine + Orthophosphate in the C 00001. R01466 (O-Phospho-L-homoserine+H2O<=>L-Threonine+Orthophosphate), encoded by PP_1471 or PP_0662.
- L-Threonine <-> 2-Oxobutanoate + Ammonia in the C 00001. R00996 (L-Threonine<=>2-Oxobutanoate+Ammonia), encoded by PP_4430 or PP_3191.
- D-Glycerate + NADP+ <-> Hydroxypyruvate + H+ + NADPH in the C 00001. R01392 (D-Glycerate+NADP+<=>Hydroxypyruvate+NADPH+H+), encoded by PP_4316 or PP_4589 or PP_1261 or PP_1261 or PP_3376 or PP_4300 or PP_3376 or PP_2533.
- D-Glycerate + NAD+ <-> Hydroxypyruvate + NADH + H+ in the C 00001. R01388 (D-Glycerate+NAD+<=>Hydroxypyruvate+NADH+H+), encoded by PP_3376 or PP_4300 or PP_1707 or PP_0762 or PP_1261.
- H2O + O-Phospho-L-serine <-> L-Serine + Orthophosphate in the C 00001. R00582 (O-Phospho-L-serine+H2O<=>L-Serine+Orthophosphate), encoded by PP_2243 or PP_4909 or PP_4418 or PP_5147.
- Indoleglycerol phosphate + L-Serine <-> D-Glyceraldehyde 3-phosphate + L-Tryptophan + H2O in the C 00001. R02722 (L-Serine+Indoleglycerolphosphate<=>L-Tryptophan+D-Glyceraldehyde3-phosphate+H2O), encoded by PP_0084.
- CDP-diacylglycerol + L-Serine <-> Phosphatidylserine + CMP in the C 00001. R01800 (CDP-diacylglycerol+L-Serine<=>CMP+Phosphatidylserine), encoded by PP_3664 or PP_4677.
- L-Serine <-> Ammonia + Pyruvate in the C 00001. R00220 (L-Serine<=>Pyruvate+Ammonia), encoded by PP_0987 or PP_4430 or PP_0297 or PP_3144 or PP_3191.
- Choline + Acceptor <-> Betaine aldehyde + Reduced acceptor in the C 00001. R01025 (Choline+Acceptor<=>Betainealdehyde+Reducedacceptor), encoded by PP_1949.
- Choline + NAD+ <-> Betaine aldehyde + NADH + H+ in the C 00001. R08557 (Choline+NAD+<=>Betainealdehyde+NADH+H+), encoded by PP_3839 or PP_2682 or PP_4760.
- Choline + NADP+ <-> Betaine aldehyde + H+ + NADPH in the C 00001. R08558 (Choline+NADP+<=>Betainealdehyde+NADPH+H+), encoded by PP_2682 or PP_3839 or PP_4760.
- Betaine aldehyde + H2O + NADP+ <-> Betaine + 2 H+ + NADPH in the C 00001. R02566 (Betainealdehyde+NADP++H2O<=>Betaine+NADPH+2H+), encoded by PP_1948 or PP_3133 or PP_5372.
- Betaine aldehyde + NAD+ + H2O <-> Betaine + NADH + 2 H+ in the C 00001. R02565 (Betainealdehyde+NAD++H2O<=>Betaine+NADH+2H+), encoded by PP_1948 or PP_3133 or PP_5372.
- L-Aspartate 4-semialdehyde + Orthophosphate + NADP+ <-> 4-Phospho-L-aspartate + H+ + NADPH in the C 00001. R02291 (L-Aspartate4-semialdehyde+Orthophosphate+NADP+<=>4-Phospho-L-aspartate+NADPH+H+), encoded by PP_1992.
- ATP + D-Glycerate <-> ADP + 2-Phospho-D-glycerate in the C 00001. R08572 (D-Glycerate+ATP<=>2-Phospho-D-glycerate+ADP), encoded by PP_3178.
- 2-Phospho-D-glycerate <-> 3-Phospho-D-glycerate in the C 00001. R01518 (2-Phospho-D-glycerate<=>3-Phospho-D-glycerate), encoded by PP_4450 or PP_3923.
- 3-Phospho-D-glycerate + NAD+ <-> 3-Phosphonooxypyruvate + NADH + H+ in the C 00001. R01513 (3-Phospho-D-glycerate+NAD+<=>3-Phosphonooxypyruvate+NADH+H+), encoded by PP_3225.
- Sarcosine + Oxygen + H2O <-> Glycine + Hydrogen peroxide + Formaldehyde in the C 00001. R00610 (Sarcosine+H2O+Oxygen<=>Glycine+Formaldehyde+Hydrogenperoxide), encoded by PP_0325 or PP_4953 or PP_0326 or PP_3775.
- Tetrahydrofolate + S-Aminomethyldihydrolipoylprotein <-> Dihydrolipoylprotein + 5,10-Methylenetetrahydrofolate + Ammonia in the C 00001. R04125 (S-Aminomethyldihydrolipoylprotein+Tetrahydrofolate<=>Dihydrolipoylprotein+5,10-Methylenetetrahydrofolate+Ammonia), encoded by PP_1944.
- L-Aspartate 4-semialdehyde + L-Glutamate <-> 2-Oxoglutarate + L-2,4-Diaminobutanoate in the C 00001. R06977 (L-Glutamate+L-Aspartate4-semialdehyde<=>2-Oxoglutarate+L-2,4-Diaminobutanoate), encoded by PP_4223.
- Ectoine + H2O <-> N(alpha)-Acetyl-L-2,4-diaminobutyrate in the C 00001. R09800 (Ectoine+H2O<=>N(alpha)-Acetyl-L-2,4-diaminobutyrate), encoded by PP_4432.
- Aminoacetone + CO2 <-> L-2-Amino-3-oxobutanoic acid in the C 00001. R03758 (Aminoacetone+CO2<=>L-2-Amino-3-oxobutanoicacid), no gene assigned.

Subsystem: Glycine, serine and threonine metabolism